One subsystem of 1350_or_mb1_mdr_rdr_dp_mb2_lib_bz_fix (JorgeAEP/JorgeEspejel_MasterThesis), a genome-scale metabolic model of an organism or community that the file does not name: 76 reactions and 3 genes.
The model file names no subsystems; reactions are grouped by the subsystem or pathway that their identifiers have in BiGG, VMH, KEGG or MetaCyc, so a group may be only a fragment of its pathway.

1. R 3 Hydroxyacid Acyl CoA Synthetase  C40
   ATP + (R)-3-Hydroxybutanoate + Coenzyme A → (R)-3-Hydroxybutyryl-CoA + AMP + Diphosphate  (cytosol)
   Genes: PHODBB_02431

2. 3 Hydroxy 4 Acetylthiobutanoyl CoA Hydrolase
   3 Hydroxy 4 acetylthiobutanyl CoA + H2O → 3 Hydroxy 4 acetylthiobutanoic acid + Coenzyme A + H+  (cytosol)
   Genes: PHODBB_00616

3. 3R  3 Hydroxyacyl CoANADP oxidoreductase
   3 oxo 4Z decenoyl CoA + H+ + Nicotinamide adenine dinucleotide phosphate - reduced ⇌ 3 Hydroxy 4Z decenoyl CoA + Nicotinamide adenine dinucleotide phosphate  (cytosol)

4. 3 hydroxyacyl Coa dehydratase   R  3 hydroxy  4Z  decenyl CoA
   3 Hydroxy 4Z decenoyl CoA ⇌ 2 trans 4 cis decadienoyl CoA + H2O  (cytosol)
   Genes: PHODBB_02998

5. R hydroxy phenyl acyl CoA thioesterase  C101
   3 Hydroxy 4Z decenoyl CoA + H2O → 3 Hydroxy 4Z decenic acid + Coenzyme A + H+  (cytosol)
   Genes: PHODBB_00616

6. R 3 Hydroxyacid Acyl CoA Synthetase  C101
   3 Hydroxy 4Z decenic acid + ATP + Coenzyme A → 3 Hydroxy 4Z decenoyl CoA + AMP + Diphosphate  (cytosol)
   Genes: PHODBB_02431

7. 3R  3 Hydroxyacyl CoANADP oxidoreductase, EC 1.1.1.36
   3-Oxooctanoyl-CoA + H+ + Nicotinamide adenine dinucleotide phosphate - reduced ⇌ (R)-Hydroxyoctanoyl-CoA + Nicotinamide adenine dinucleotide phosphate  (cytosol)

8. 3 hydroxyacyl Coa dehydratase   3R  3 hydroxyoctanoyl CoA
   (R)-Hydroxyoctanoyl-CoA ⇌ H2O + Trans-Oct-2-enoyl-CoA  (cytosol)
   Genes: PHODBB_02998

9. R hydroxy acyl CoA thioesterase  C80
   (R)-Hydroxyoctanoyl-CoA + H2O → 3 hydroxyoctanoic acid + Coenzyme A + H+  (cytosol)
   Genes: PHODBB_00616

10. R 3 Hydroxyacid Acyl CoA Synthetase  C80
   3 hydroxyoctanoic acid + ATP + Coenzyme A → (R)-Hydroxyoctanoyl-CoA + AMP + Diphosphate  (cytosol)
   Genes: PHODBB_02431

11. R 3 Hydroxyacid Acyl CoA Synthetase  C100
   3 hydroxydecanoic acid + ATP + Coenzyme A → (R)-Hydroxydecanoyl-CoA + AMP + Diphosphate  (cytosol)
   Genes: PHODBB_02431

12. 3 hydroxyacyl Coa dehydratase   3R  3 hydroxydecanoyl CoA
   (R)-Hydroxydecanoyl-CoA ⇌ Trans-Dec-2-enoyl-CoA + H2O  (cytosol)
   Genes: PHODBB_02998

13. R hydroxy acyl CoA thioesterase  C100
   (R)-Hydroxydecanoyl-CoA + H2O → 3 hydroxydecanoic acid + Coenzyme A + H+  (cytosol)
   Genes: PHODBB_00616

14. R 3 Hydroxyacid Acyl CoA Synthetase  C120
   3 Hydroxydodecanoic acid + ATP + Coenzyme A → (R)-3-Hydroxydodecanoyl-CoA + AMP + Diphosphate  (cytosol)
   Genes: PHODBB_02431

15. 3 hydroxyacyl Coa dehydratase   3R  3 hydroxydodecanoyl CoA
   (R)-3-Hydroxydodecanoyl-CoA ⇌ Trans-Dodec-2-enoyl-CoA + H2O  (cytosol)
   Genes: PHODBB_02998

16. R hydroxy acyl CoA thioesterase  C120
   (R)-3-Hydroxydodecanoyl-CoA + H2O → 3 Hydroxydodecanoic acid + Coenzyme A + H+  (cytosol)
   Genes: PHODBB_00616

17. R 3 Hydroxyacid Acyl CoA Synthetase  C121
   3 Hydroxydodecanoic 5 en acid + ATP + Coenzyme A → (R)-Hydroxydodecanoyl-5-en-CoA + AMP + Diphosphate  (cytosol)
   Genes: PHODBB_02431

18. 3 hydroxyacyl Coa dehydratase   3R  3 hydroxy  5Z  dodedecenyl CoA
   (R)-Hydroxydodecanoyl-5-en-CoA ⇌ Trans cis dodedeca 2 5 dienoyl CoA + H2O  (cytosol)
   Genes: PHODBB_02998

19. R hydroxy acyl CoA thioesterase  C121
   (R)-Hydroxydodecanoyl-5-en-CoA + H2O → 3 Hydroxydodecanoic 5 en acid + Coenzyme A + H+  (cytosol)
   Genes: PHODBB_00616

20. R 3 Hydroxyacid Acyl CoA Synthetase  C121d6
   3 Hydroxydodecanoic 6 en acid + ATP + Coenzyme A → 3 hydroxy 6Z dodedecenyl CoA + AMP + Diphosphate  (cytosol)
   Genes: PHODBB_02431

21. 3 hydroxyacyl Coa dehydratase   R  3 hydroxy  6Z  dodedecenyl CoA
   3 hydroxy 6Z dodedecenyl CoA ⇌ Trans cis dodedec 2 6 dienoyl CoA + H2O  (cytosol)
   Genes: PHODBB_02998

22. R hydroxy acyl CoA thioesterase  C121d6
   3 hydroxy 6Z dodedecenyl CoA + H2O → 3 Hydroxydodecanoic 6 en acid + Coenzyme A + H+  (cytosol)
   Genes: PHODBB_00616

23. R 3 Hydroxyacid Acyl CoA Synthetase  C140
   3 Hydroxytetradecanoic acid + ATP + Coenzyme A → (R)-3-hydroxytetradecanoyl-coa + AMP + Diphosphate  (cytosol)
   Genes: PHODBB_02431

24. 3 hydroxyacyl Coa dehydratase   3R  3 hydroxytetradecanoyl CoA
   (R)-3-hydroxytetradecanoyl-coa ⇌ H2O + Trans-Tetradec-2-enoyl-CoA  (cytosol)
   Genes: PHODBB_02998

25. R hydroxy acyl CoA thioesterase  C140
   (R)-3-hydroxytetradecanoyl-coa + H2O → 3 Hydroxytetradecanoic acid + Coenzyme A + H+  (cytosol)
   Genes: PHODBB_00616

26. R 3 Hydroxyacid Acyl CoA Synthetase  C141
   3 hydroxy cis myristol 7 en + ATP + Coenzyme A → (R)-3-hydroxy-cis-myristol-7-eoyl-CoA + AMP + Diphosphate  (cytosol)
   Genes: PHODBB_02431

27. 3 hydroxyacyl Coa dehydratase   3R  3 hydroxy  7Z  tetradecenyl CoA
   (R)-3-hydroxy-cis-myristol-7-eoyl-CoA ⇌ H2O + Trans cis tetradeca 2 7 dienoyl CoA  (cytosol)
   Genes: PHODBB_02998

28. R hydroxy acyl CoA thioesterase  C141
   (R)-3-hydroxy-cis-myristol-7-eoyl-CoA + H2O → 3 hydroxy cis myristol 7 en + Coenzyme A + H+  (cytosol)
   Genes: PHODBB_00616

29. R 3 Hydroxyacid Acyl CoA Synthetase  C141
   3 hydroxy 5Z tetradecenic acid + ATP + Coenzyme A → 3 hydroxy 5Z tetradecenyl CoA + AMP + Diphosphate  (cytosol)
   Genes: PHODBB_02431

30. 3 hydroxyacyl Coa dehydratase   3R  3 hydroxy  5Z  tetradecenyl CoA
   3 hydroxy 5Z tetradecenyl CoA ⇌ H2O + Trans cis tetradeca 2 5 dienoyl CoA  (cytosol)
   Genes: PHODBB_02998

31. R hydroxy acyl CoA thioesterase  C141
   3 hydroxy 5Z tetradecenyl CoA + H2O → 3 hydroxy 5Z tetradecenic acid + Coenzyme A + H+  (cytosol)
   Genes: PHODBB_00616

32. R 3 Hydroxyacid Acyl CoA Synthetase  C142
   3 hydroxy 5Z 8Z tetradecedienic acid + ATP + Coenzyme A → 3 hydroxy 5Z 8Z tetradecedienyl CoA + AMP + Diphosphate  (cytosol)
   Genes: PHODBB_02431

33. 3 hydroxyacyl Coa dehydratase   3R  3 hydroxy 5Z 8Z  tetradecedienyl CoA
   3 hydroxy 5Z 8Z tetradecedienyl CoA ⇌ H2O + Trans cis cis tetradec 2 5 8 trienoyl CoA  (cytosol)
   Genes: PHODBB_02998

34. R hydroxy acyl CoA thioesterase  C142
   3 hydroxy 5Z 8Z tetradecedienyl CoA + H2O → 3 hydroxy 5Z 8Z tetradecedienic acid + Coenzyme A + H+  (cytosol)
   Genes: PHODBB_00616

35. R 3 Hydroxyacid Acyl CoA Synthetase  C160
   3 Hydroxyhexadecanoic acid + ATP + Coenzyme A → 3 Hydroxyhexadecanoyl CoA + AMP + Diphosphate  (cytosol)
   Genes: PHODBB_02431

36. 3 hydroxyacyl Coa dehydratase   3R  3 hydroxyhexadecanoyl CoA
   3 Hydroxyhexadecanoyl CoA ⇌ H2O + Trans-Hexadec-2-enoyl-CoA  (cytosol)
   Genes: PHODBB_02998

37. R hydroxy acyl CoA thioesterase  C160
   3 Hydroxyhexadecanoyl CoA + H2O → 3 Hydroxyhexadecanoic acid + Coenzyme A + H+  (cytosol)
   Genes: PHODBB_00616

38. R 3 Hydroxyacid Acyl CoA Synthetase  C50
   3 Hydroxypentanoic acid + ATP + Coenzyme A → 3 Hydroxpypentoyl CoA + AMP + Diphosphate  (cytosol)
   Genes: PHODBB_02431

39. 3 hydroxyacyl Coa dehydratase   3R  3 hydroxypentanoyl CoA
   3 Hydroxpypentoyl CoA ⇌ H2O + Pent-2-enoyl-CoA  (cytosol)
   Genes: PHODBB_02998

40. R hydroxy acyl CoA thioesterase  C50
   3 Hydroxpypentoyl CoA + H2O → 3 Hydroxypentanoic acid + Coenzyme A + H+  (cytosol)
   Genes: PHODBB_00616

41. R 3 Hydroxyacid Acyl CoA Synthetase  C60
   3 hydroxyhexanoic acid + ATP + Coenzyme A → (R)-Hydroxyhexanoyl-CoA + AMP + Diphosphate  (cytosol)
   Genes: PHODBB_02431

42. 3 hydroxyacyl Coa dehydratase   3R  3 hydroxyhexanoyl CoA
   (R)-Hydroxyhexanoyl-CoA ⇌ H2O + Trans-Hex-2-enoyl-CoA  (cytosol)
   Genes: PHODBB_02998

43. R hydroxy acyl CoA thioesterase  C60
   (R)-Hydroxyhexanoyl-CoA + H2O → 3 hydroxyhexanoic acid + Coenzyme A + H+  (cytosol)
   Genes: PHODBB_00616

44. R 3 Hydroxyacid Acyl CoA Synthetase  C70
   3 hydroxyheptanoic acid + ATP + Coenzyme A → 3 Hydroxyheptanoyl CoA + AMP + Diphosphate  (cytosol)
   Genes: PHODBB_02431

45. 3 hydroxyacyl Coa dehydratase   3R  3 hydroxyheptanoyl CoA
   3 Hydroxyheptanoyl CoA ⇌ H2O + Hep 2 enoyl CoA  (cytosol)
   Genes: PHODBB_02998

46. R hydroxy acyl CoA thioesterase  C70
   3 Hydroxyheptanoyl CoA + H2O → 3 hydroxyheptanoic acid + Coenzyme A + H+  (cytosol)
   Genes: PHODBB_00616

47. R 3 Hydroxyacid Acyl CoA Synthetase  C90
   3 hydroxynonanoic acid + ATP + Coenzyme A → 3 Hydroxynonanoyl CoA + AMP + Diphosphate  (cytosol)
   Genes: PHODBB_02431

48. 3 hydroxyacyl Coa dehydratase   3R  3 hydroxynonanoyl CoA
   3 Hydroxynonanoyl CoA ⇌ H2O + Nona 2 enoyl CoA  (cytosol)
   Genes: PHODBB_02998

49. R hydroxy acyl CoA thioesterase  C90
   3 Hydroxynonanoyl CoA + H2O → 3 hydroxynonanoic acid + Coenzyme A + H+  (cytosol)
   Genes: PHODBB_00616

50. R 3 Hydroxyacid Acyl CoA Synthetase  Phenyl C100
   3 Hydroxy 10 phenyldecanoic acid + ATP + Coenzyme A → 3 Hydroxyphenyldecanoyl CoA + AMP + Diphosphate  (cytosol)
   Genes: PHODBB_02431

51. 3 hydroxyacyl Coa dehydratase   3R  3 hydroxyphenyldecanoyl CoA
   3 Hydroxyphenyldecanoyl CoA ⇌ H2O + Phenyl deca 2 enoyl CoA  (cytosol)
   Genes: PHODBB_02998

52. R hydroxy phenyl acyl CoA thioesterase  Phenyl C100
   3 Hydroxyphenyldecanoyl CoA + H2O → 3 Hydroxy 10 phenyldecanoic acid + Coenzyme A + H+  (cytosol)
   Genes: PHODBB_00616

53. R 3 Hydroxyacid Acyl CoA Synthetase  Phenyl C40
   3 Hydroxyphenylbutanoic acid + ATP + Coenzyme A → 3 Hydroxyphenylbutanoyl CoA + AMP + Diphosphate  (cytosol)
   Genes: PHODBB_02431

54. 3 hydroxyacyl Coa dehydratase   3R  3 hydroxyphenylbutanoyl CoA
   3 Hydroxyphenylbutanoyl CoA ⇌ H2O + 4 Phenyl but 2 enoyl CoA  (cytosol)
   Genes: PHODBB_02998

55. R hydroxy phenyl acyl CoA thioesterase  Phenyl C40
   3 Hydroxyphenylbutanoyl CoA + H2O → 3 Hydroxyphenylbutanoic acid + Coenzyme A + H+  (cytosol)
   Genes: PHODBB_00616

56. R 3 Hydroxyacid Acyl CoA Synthetase  Phenyl C50
   3 Hydroxy 5 phenylpentanoic acic + ATP + Coenzyme A → 3 Hydroxyphenylpentanoyl CoA + AMP + Diphosphate  (cytosol)
   Genes: PHODBB_02431

57. 3 hydroxyacyl Coa dehydratase   3R  3 hydroxyphenylpentanoyl CoA
   3 Hydroxyphenylpentanoyl CoA ⇌ H2O + Phenyl pent 2 enoyl CoA  (cytosol)
   Genes: PHODBB_02998

58. R hydroxy phenyl acyl CoA thioesterase  Phenyl C50
   3 Hydroxyphenylpentanoyl CoA + H2O → 3 Hydroxy 5 phenylpentanoic acic + Coenzyme A + H+  (cytosol)
   Genes: PHODBB_00616

59. R 3 Hydroxyacid Acyl CoA Synthetase  Phenyl C60
   3 Hydroxy 6 phenylhexanoic acid + ATP + Coenzyme A → 3 Hydroxyphenylhexanoyl CoA + AMP + Diphosphate  (cytosol)
   Genes: PHODBB_02431

60. 3 hydroxyacyl Coa dehydratase   3R  3 hydroxyphenylhexanoyl CoA
   3 Hydroxyphenylhexanoyl CoA ⇌ H2O + Phenyl hexa 2 enoyl CoA  (cytosol)
   Genes: PHODBB_02998

61. R hydroxy phenyl acyl CoA thioesterase  Phenyl C60
   3 Hydroxyphenylhexanoyl CoA + H2O → 3 Hydroxy 6 phenylhexanoic acid + Coenzyme A + H+  (cytosol)
   Genes: PHODBB_00616

62. R 3 Hydroxyacid Acyl CoA Synthetase  Phenyl C70
   3 Hydroxy 7 phenylheptanoic acid + ATP + Coenzyme A → 3 Hydroxyphenylheptanoyl CoA + AMP + Diphosphate  (cytosol)
   Genes: PHODBB_02431

63. 3 hydroxyacyl Coa dehydratase   3R  3 hydroxyphenylheptanoyl CoA
   3 Hydroxyphenylheptanoyl CoA ⇌ H2O + Phenyl hepta 2 enoyl CoA  (cytosol)
   Genes: PHODBB_02998

64. R hydroxy phenyl acyl CoA thioesterase  Phenyl C70
   3 Hydroxyphenylheptanoyl CoA + H2O → 3 Hydroxy 7 phenylheptanoic acid + Coenzyme A + H+  (cytosol)
   Genes: PHODBB_00616

65. R 3 Hydroxyacid Acyl CoA Synthetase  Phenyl C80
   3 Hydroxy 8 phenyloctanoic acid + ATP + Coenzyme A → 3 Hydroxyphenyloctanoyl CoA + AMP + Diphosphate  (cytosol)
   Genes: PHODBB_02431

66. 3 hydroxyacyl Coa dehydratase   3R  3 hydroxyphenyloctanoyl CoA
   3 Hydroxyphenyloctanoyl CoA ⇌ H2O + Phenyl octa 2 enoyl CoA  (cytosol)
   Genes: PHODBB_02998

67. R hydroxy phenyl acyl CoA thioesterase  Phenyl C80
   3 Hydroxyphenyloctanoyl CoA + H2O → 3 Hydroxy 8 phenyloctanoic acid + Coenzyme A + H+  (cytosol)
   Genes: PHODBB_00616

68. R 3 Hydroxyacid Acyl CoA Synthetase  Phenyl C90
   3 Hydroxy 9 phenylnonanoic acid + ATP + Coenzyme A → 3 Hydroxyphenylnonanoyl CoA + AMP + Diphosphate  (cytosol)
   Genes: PHODBB_02431

69. 3 hydroxyacyl Coa dehydratase   3R  3 hydroxyphenylnonanoyl CoA
   3 Hydroxyphenylnonanoyl CoA ⇌ H2O + Phenyl nona 2 enoyl CoA  (cytosol)
   Genes: PHODBB_02998

70. R hydroxy phenyl acyl CoA thioesterase  Phenyl C90
   3 Hydroxyphenylnonanoyl CoA + H2O → 3 Hydroxy 9 phenylnonanoic acid + Coenzyme A + H+  (cytosol)
   Genes: PHODBB_00616

71. R 3 Hydroxyacid Acyl CoA Synthetase  Acetylthio C40
   3 Hydroxy 4 acetylthiobutanoic acid + ATP + Coenzyme A → 3 Hydroxy 4 acetylthiobutanyl CoA + AMP + Diphosphate  (cytosol)
   Genes: PHODBB_02431

72. 3 hydroxyacyl Coa dehydratase   3R  3 hydroxy 4 acetylthiobutanoyl CoA
   3 Hydroxy 4 acetylthiobutanyl CoA ⇌ 4 acetylthiobut 2 enoyl CoA + H2O  (cytosol)
   Genes: PHODBB_02998

73. R hydroxy acetylthio acyl CoA thioesterase  Acetylthio C40
   3 Hydroxy 4 acetylthiobutanyl CoA + H2O → 3 Hydroxy 4 acetylthiobutanoic acid + Coenzyme A + H+  (cytosol)
   Genes: PHODBB_00616

74. R 3 Hydroxyacid Acyl CoA Synthetase  Acetylthio C60
   3 Hydroxy 6acetylthiohexanoic acid + ATP + Coenzyme A → 3 Hydroxy 6 acetylthiohexanoyl CoA + AMP + Diphosphate  (cytosol)
   Genes: PHODBB_02431

75. 3 hydroxyacyl Coa dehydratase   3R  3 hydroxy 6 acetylthiohexanoyl CoA
   3 Hydroxy 6 acetylthiohexanoyl CoA ⇌ 6 acetylthiohex 2 enoyl CoA + H2O  (cytosol)
   Genes: PHODBB_02998

76. R hydroxy acetylthio acyl CoA thioesterase  Acetylthio C60
   3 Hydroxy 6 acetylthiohexanoyl CoA + H2O → 3 Hydroxy 6acetylthiohexanoic acid + Coenzyme A + H+  (cytosol)
   Genes: PHODBB_00616

Genes: PHODBB_02431, PHODBB_00616, PHODBB_02998

Subsystem: PHAs Metabolism